Microbial metabolism in diverse environments - Mesorhizobium sp. ANAO-SY3R2 (part 2 of 2)
KEGG pathway mess01120
Organism: Mesorhizobium sp. ANAO-SY3R2 (Prokaryotes > Bacteria > Alphaproteobacteria > Mesorhizobium)
Derived from the reference map by orthology, which does not show that the pathway is active here.

## Further reactions
Precorrin 2 <=> Sirohydrochlorin. Precorrin 2 + NAD+ <=> Sirohydrochlorin + NADH + H+ (R03947, EC 1.3.1.76). Catalysed by uroporphyrin-III C-methyltransferase / precorrin-2 dehydrogenase / sirohydrochlorin ferrochelatase: cysG.
Isocitrate <=> Glyoxylate. Isocitrate <=> Succinate + Glyoxylate (R00479, EC 4.1.3.1). Catalysed by isocitrate/methylisocitrate lyase: aceA (ABSY17_19345).
3-Phospho-D-glycerate <=> 3-Phosphonooxypyruvate. 3-Phospho-D-glycerate + NAD+ <=> 3-Phosphonooxypyruvate + NADH + H+ (R01513, EC 1.1.1.95). Catalysed by D-3-phosphoglycerate dehydrogenase / 2-oxoglutarate reductase: ABSY17_03435, serA (ABSY17_04955).
Glycerone phosphate <=> Methylglyoxal. Glycerone phosphate <=> Methylglyoxal + Orthophosphate (R01016, EC 4.2.3.3). Catalysed by methylglyoxal synthase: ABSY17_23520.
D-Fructose 6-phosphate <=> D-Erythrose 4-phosphate. D-Fructose 6-phosphate + Orthophosphate <=> Acetyl phosphate + D-Erythrose 4-phosphate + H2O (R00761, EC 4.1.2.22). Catalysed by xylulose-5-phosphate/fructose-6-phosphate phosphoketolase: ABSY17_00625.
D-Fructose 6-phosphate <=> D-Fructose 1,6-bisphosphate. Diphosphate + D-Fructose 6-phosphate <=> Orthophosphate + D-Fructose 1,6-bisphosphate (R00764, EC 2.7.1.90). Catalysed by ATP-dependent phosphofructokinase / diphosphate-dependent phosphofructokinase: ABSY17_07165.
D-Ribose 5-phosphate <=> 5-Phospho-alpha-D-ribose 1-diphosphate. ATP + D-Ribose 5-phosphate <=> AMP + 5-Phospho-alpha-D-ribose 1-diphosphate (R01049, EC 2.7.6.1). Catalysed by ribose-phosphate pyrophosphokinase: ABSY17_09030.
D-Lysine <=> 6-Amino-2-oxohexanoate. D-Lysine + 2-Oxo acid <=> 6-Amino-2-oxohexanoate + D-Amino acid (R02851, EC 2.6.1.21). Catalysed by D-alanine transaminase: ABSY17_02180, ABSY17_02855, ABSY17_03460, ABSY17_12750.
L-Serine <=> O-Acetyl-L-serine. L-Serine + Acetyl-CoA <=> O-Acetyl-L-serine + CoA (R00586, EC 2.3.1.30). Catalysed by serine O-acetyltransferase: cysE (ABSY17_15480).
L-Serine <=> 5,10-Methylenetetrahydromethanopterin. L-Serine + 5,6,7,8-Tetrahydromethanopterin <=> 5,10-Methylenetetrahydromethanopterin + Glycine + H2O (R09099, EC 2.1.2.1). Catalysed by glycine hydroxymethyltransferase: glyA.
2-Phospho-D-glycerate <=> 3-Phospho-D-glycerate (R01518, EC 5.4.2.11). Catalysed by 2,3-bisphosphoglycerate-dependent phosphoglycerate mutase: ABSY17_23540.
alpha-D-Glucose 6-phosphate <=> beta-D-Fructose 6-phosphate (R02740, EC 5.3.1.9). Catalysed by glucose-6-phosphate isomerase: pgi.
Homogentisate <=> 4-Maleylacetoacetate. Homogentisate + Oxygen <=> 4-Maleylacetoacetate (R02519, EC 1.13.11.5). Catalysed by homogentisate 1,2-dioxygenase: hmgA (ABSY17_04060).
4-Maleylacetoacetate <=> 4-Fumarylacetoacetate (R03181, EC 5.2.1.2). Catalysed by maleylacetoacetate isomerase: maiA (ABSY17_04050), maiA (ABSY17_22325).
2,5-Dihydroxybenzoate <=> Maleylpyruvate. 2,5-Dihydroxybenzoate + Oxygen <=> Maleylpyruvate (R02656, EC 1.13.11.4). Catalysed by gentisate 1,2-dioxygenase: ABSY17_02625.
3-Fumarylpyruvate <=> Fumarate + Pyruvate. 3-Fumarylpyruvate + H2O <=> Fumarate + Pyruvate (R01085, EC 3.7.1.20). Catalysed by fumarylpyruvate hydrolase: ABSY17_03415.
3,4-Dihydroxybenzoate <=> 3-Carboxy-cis,cis-muconate. 3,4-Dihydroxybenzoate + Oxygen <=> 3-Carboxy-cis,cis-muconate (R01631, EC 1.13.11.3). Catalysed by protocatechuate 3,4-dioxygenase, alpha subunit: pcaG (ABSY17_23070); protocatechuate 3,4-dioxygenase, beta subunit: pcaH (ABSY17_23075).
Formate <=> CO2. Formate + NAD+ <=> H+ + CO2 + NADH (R00519, EC 1.17.1.9). Catalysed by formate dehydrogenase major subunit: fdnG (ABSY17_02710), fdhF (ABSY17_20445); formate dehydrogenase iron-sulfur subunit: fdxH (ABSY17_02705), ABSY17_20440; formate dehydrogenase subunit delta: ABSY17_20455; formate dehydrogenase subunit gamma: ABSY17_02700, ABSY17_20435.
4-Hydroxybenzoate <=> 3,4-Dihydroxybenzoate. 4-Hydroxybenzoate + Oxygen + NADPH + H+ <=> 3,4-Dihydroxybenzoate + NADP+ + H2O (R01298, EC 1.14.13.2). Catalysed by p-hydroxybenzoate 3-monooxygenase: pobA (ABSY17_23060).
4-Hydroxybenzoate <=> 4-Hydroxybenzoyl-CoA. 4-Hydroxybenzoyl-CoA + H2O <=> 4-Hydroxybenzoate + CoA (R01301, EC 3.1.2.23). Catalysed by 4-hydroxybenzoyl-CoA thioesterase: ABSY17_04095.
2,3-Dihydroxytoluene <=> 2-Hydroxy-6-keto-2,4-heptadienoate. 2,3-Dihydroxytoluene + Oxygen <=> 2-Hydroxy-6-keto-2,4-heptadienoate (R04089, EC 1.13.11.2). Catalysed by catechol 2,3-dioxygenase: ABSY17_15800.
6-Hydroxynicotinate <=> 6-Oxo-1,4,5,6-tetrahydronicotinate. 6-Hydroxynicotinate + Reduced ferredoxin <=> 6-Oxo-1,4,5,6-tetrahydronicotinate + Oxidized ferredoxin (R03164, EC 1.3.7.1). Catalysed by 6-hydroxynicotinate reductase: ABSY17_22670.
Formaldehyde <=> S-(Hydroxymethyl)glutathione. Glutathione + Formaldehyde <=> S-(Hydroxymethyl)glutathione (R06982, EC 4.4.1.22). Catalysed by S-(hydroxymethyl)glutathione synthase: gfa (ABSY17_16760).
S-(Hydroxymethyl)glutathione <=> S-Formylglutathione. S-(Hydroxymethyl)glutathione + NAD+ <=> S-Formylglutathione + NADH + H+ (R06983, EC 1.1.1.284). Catalysed by S-(hydroxymethyl)glutathione dehydrogenase / alcohol dehydrogenase: ABSY17_14500, ABSY17_16755.
S-Formylglutathione <=> Formate. S-Formylglutathione + H2O <=> Formate + Glutathione (R00527, EC 3.1.2.12). Catalysed by S-formylglutathione hydrolase: fghA (ABSY17_06080).
N-Methyl-L-glutamate <=> Formaldehyde. N-Methyl-L-glutamate + Acceptor + H2O <=> L-Glutamate + Formaldehyde + Reduced acceptor (R00609, EC 1.5.99.5). Catalysed by methylglutamate dehydrogenase subunit A: ABSY17_11355; methylglutamate dehydrogenase subunit B: ABSY17_11350; methylglutamate dehydrogenase subunit C: ABSY17_11345; methylglutamate dehydrogenase subunit D: soxG (ABSY17_11340).
Coenzyme F420 <=> Reduced coenzyme F420. Coenzyme F420 + Hydrogen <=> Reduced coenzyme F420 (R03025, EC 1.12.98.1). Catalysed by coenzyme F420 hydrogenase subunit beta: ABSY17_19060.
2-Dehydro-3-deoxy-D-gluconate <=> (4S)-4,6-Dihydroxy-2,5-dioxohexanoate. 2-Dehydro-3-deoxy-D-gluconate + NAD+ <=> (4S)-4,6-Dihydroxy-2,5-dioxohexanoate + NADH + H+ (R01542, EC 1.1.1.127). Catalysed by 2-dehydro-3-deoxy-D-gluconate 5-dehydrogenase: kduD (ABSY17_04460).
L-Aspartate 4-semialdehyde <=> (2S,4S)-4-Hydroxy-2,3,4,5-tetrahydrodipicolinate. L-Aspartate 4-semialdehyde + Pyruvate <=> (2S,4S)-4-Hydroxy-2,3,4,5-tetrahydrodipicolinate + H2O (R10147, EC 4.3.3.7). Catalysed by 4-hydroxy-tetrahydrodipicolinate synthase: ABSY17_02260, ABSY17_02995, ABSY17_04220, ABSY17_04650, dapA (ABSY17_17885).
3-Hydroxypimeloyl-CoA <=> 3-Oxopimeloyl-CoA. 3-Hydroxypimeloyl-CoA + NAD+ <=> 3-Oxopimeloyl-CoA + NADH + H+ (R05305, EC 1.1.1.35). Catalysed by 3-hydroxyacyl-CoA dehydrogenase / enoyl-CoA hydratase / 3-hydroxybutyryl-CoA epimerase: ABSY17_20155; 3-hydroxyacyl-CoA dehydrogenase: ABSY17_03525, ABSY17_04105, ABSY17_13435.
3-Oxopimeloyl-CoA <=> Glutaryl-CoA. 3-Oxopimeloyl-CoA + CoA <=> Glutaryl-CoA + Acetyl-CoA (R05586, EC 2.3.1.16). Catalysed by acetyl-CoA acyltransferase: ABSY17_13345, ABSY17_13465, ABSY17_23590.
Xanthine <=> Urate. Xanthine + NAD+ + H2O <=> Urate + NADH + H+ (R02103, EC 1.17.1.4). Catalysed by xanthine dehydrogenase small subunit: xdhA (ABSY17_07275); xanthine dehydrogenase large subunit: xdhB (ABSY17_07280).
5-Hydroxyisourate <=> 5-Hydroxy-2-oxo-4-ureido-2,5-dihydro-1H-imidazole-5-carboxylate. 5-Hydroxyisourate + H2O <=> 5-Hydroxy-2-oxo-4-ureido-2,5-dihydro-1H-imidazole-5-carboxylate (R06601, EC 3.5.2.17). Catalysed by 5-hydroxyisourate hydrolase: uraH (ABSY17_07270).
(S)-Allantoin <=> Allantoate. (S)-Allantoin + H2O <=> Allantoate (R02425, EC 3.5.2.5). Catalysed by allantoinase: puuE (ABSY17_07265).
Urea <=> HCO3- + Ammonia. Urea + 2 H2O <=> HCO3- + 2 Ammonia (R13420, EC 3.5.1.5). Catalysed by urease subunit alpha: ABSY17_02475; urease subunit beta: ABSY17_02480; urease subunit gamma: ABSY17_02485.
Ammonia <=> L-Glutamine. ATP + L-Glutamate + Ammonia <=> ADP + Orthophosphate + L-Glutamine (R00253, EC 6.3.1.2). Catalysed by glutamine synthetase: ABSY17_07330, ABSY17_07555, ABSY17_12790, glnA (ABSY17_12815), ABSY17_19325, ABSY17_19365.
(S)-Ureidoglycine <=> (S)-Ureidoglycolate. (S)-Ureidoglycine + H2O <=> (S)-Ureidoglycolate + Ammonia (R05554, EC 3.5.3.26). Catalysed by (S)-ureidoglycine aminohydrolase: ABSY17_07260.
(S)-Allantoin <=> (R)(-)-Allantoin (R03925, EC 5.1.99.3). Catalysed by allantoin racemase: ABSY17_00555, ABSY17_01745.
Acrylic acid <=> Propenoyl-CoA. Acetyl-CoA + Acrylic acid <=> Acetate + Propenoyl-CoA (R05509, EC 2.8.3.12). Catalysed by glutaconate CoA-transferase, subunit A: ABSY17_19515; glutaconate CoA-transferase, subunit B: ABSY17_19510.
Acrylic acid <=> Acrylamide. Acrylic acid + Ammonia <=> Acrylamide + H2O (R05551, EC 3.5.1.4). Catalysed by amidase: ABSY17_07950, ABSY17_22280.
Acrylamide <=> Acrylonitrile. Acrylamide <=> Acrylonitrile + H2O (R05379, EC 4.2.1.84). Catalysed by nitrile hydratase subunit alpha: nthA (ABSY17_10890); nitrile hydratase subunit beta: nthB (ABSY17_10895).
3'-Phosphoadenylyl sulfate <=> Adenylyl sulfate. 3'-Phosphoadenylyl sulfate + H2O <=> Adenylyl sulfate + Orthophosphate (R00508, EC 3.1.3.7). Catalysed by 3'(2'), 5'-bisphosphate nucleotidase: cysQ (ABSY17_18485).
Sulfite <=> Sulfate. Sulfite + Quinone + H2O <=> Sulfate + Hydroquinone (R11487, EC 1.8.5.6). Catalysed by sulfite dehydrogenase (quinone) subunit SoeA: ABSY17_11620; sulfite dehydrogenase (quinone) subunit SoeB: ABSY17_11625; sulfite dehydrogenase (quinone) subunit SoeC: ABSY17_11630.
O-Succinyl-L-homoserine + Hydrogen sulfide <=> L-Homocysteine + Succinate (R01288, EC 2.5.1.-). Catalysed by O-succinylhomoserine sulfhydrylase: ABSY17_20070.
Methanethiol <=> Hydrogen sulfide. Methanethiol + Oxygen + H2O <=> Hydrogen sulfide + Formaldehyde + Hydrogen peroxide (R01851, EC 1.8.3.4). Catalysed by methanethiol oxidase: ABSY17_10850.
Methanol <=> Formaldehyde. Methanol + NAD+ <=> Formaldehyde + NADH + H+ (R00605, EC 1.1.1.244). Catalysed by methanol dehydrogenase: ABSY17_07035.
Anthranilate <=> Anthraniloyl-CoA. ATP + Anthranilate + CoA <=> AMP + Diphosphate + Anthraniloyl-CoA (R00982, EC 6.2.1.32). Catalysed by 2-aminobenzoate-CoA ligase: ABSY17_03800.
Anthraniloyl-CoA <=> 2-Amino-5-oxocyclohex-1-enecarbonyl-CoA. Anthraniloyl-CoA + Oxygen + 2 NADH + 2 H+ <=> 2-Amino-5-oxocyclohex-1-enecarbonyl-CoA + H2O + 2 NAD+ (R03998, EC 1.14.13.40). Catalysed by anthraniloyl-CoA monooxygenase: ABSY17_04075.
Anthraniloyl-CoA <=> 2-Amino-5-oxocyclohex-1-enecarbonyl-CoA. Anthraniloyl-CoA + Oxygen + 2 NADPH + 2 H+ <=> 2-Amino-5-oxocyclohex-1-enecarbonyl-CoA + H2O + 2 NADP+ (R03999, EC 1.14.13.40). Catalysed by anthraniloyl-CoA monooxygenase: ABSY17_04075.
Thiosulfate <=> Sulfite. Thiosulfate + Cyanide ion <=> Sulfite + Thiocyanate (R01931, EC 2.8.1.1). Catalysed by thiosulfate/3-mercaptopyruvate sulfurtransferase: ABSY17_08420, sseA (ABSY17_14375).
Parapyruvate <=> Pyruvate. Parapyruvate <=> 2 Pyruvate (R00008, EC 4.1.3.17). Catalysed by 4-hydroxy-4-methyl-2-oxoglutarate aldolase: ABSY17_19660.
Carbamoyl phosphate <=> Ammonia + CO2. ATP + Ammonia + HCO3- <=> ADP + Carbamoyl phosphate + H2O (R00150, EC 2.7.2.2). Catalysed by carbamate kinase: arcC (ABSY17_13610).
D-Glucose 1-phosphate <=> UDP-glucose. UTP + D-Glucose 1-phosphate <=> Diphosphate + UDP-glucose (R00289, EC 2.7.7.9). Catalysed by UTP--glucose-1-phosphate uridylyltransferase: ABSY17_01545, ABSY17_03205, galU (ABSY17_07770), ABSY17_24080.
UDP-glucose <=> UDP-glucuronate. UDP-glucose + H2O + 2 NAD+ <=> UDP-glucuronate + 2 NADH + 2 H+ (R00286, EC 1.1.1.22). Catalysed by UDPglucose 6-dehydrogenase: ABSY17_24075.
4-Carboxy-4-hydroxy-2-oxoadipate <=> Pyruvate + Oxaloacetate. 4-Carboxy-4-hydroxy-2-oxoadipate <=> Oxaloacetate + Pyruvate (R00350, EC 4.1.3.17). Catalysed by 4-hydroxy-4-methyl-2-oxoglutarate aldolase: ABSY17_19660.
O-Phospho-L-serine <=> L-Serine. O-Phospho-L-serine + H2O <=> L-Serine + Orthophosphate (R00582, EC 3.1.3.3). Catalysed by phosphoserine phosphatase: serB (ABSY17_10830).
Ethanol <=> Acetaldehyde. Ethanol + NAD+ <=> Acetaldehyde + NADH + H+ (R00754, EC 1.1.1.1). Catalysed by S-(hydroxymethyl)glutathione dehydrogenase / alcohol dehydrogenase: ABSY17_14500, ABSY17_16755; alcohol dehydrogenase, propanol-preferring: adhP (ABSY17_01530), ABSY17_07065, ABSY17_09675.
D-Fructose 1-phosphate <=> Glycerone phosphate. D-Fructose 1-phosphate <=> Glycerone phosphate + D-Glyceraldehyde (R02568, EC 4.1.2.13). Catalysed by fructose-bisphosphate aldolase, class I: ABSY17_05510.
alpha-D-Glucose <=> beta-D-Glucose (R01602, EC 5.1.3.3). Catalysed by aldose 1-epimerase: ABSY17_04525, ABSY17_08310.
beta-D-Glucose <=> D-Glucono-1,5-lactone. beta-D-Glucose + NAD+ <=> D-Glucono-1,5-lactone + NADH + H+ (R01520, EC 1.1.1.47). Catalysed by glucose 1-dehydrogenase: ABSY17_05390.
beta-D-Glucose <=> D-Glucono-1,5-lactone. beta-D-Glucose + NADP+ <=> D-Glucono-1,5-lactone + NADPH + H+ (R01521, EC 1.1.1.47). Catalysed by glucose 1-dehydrogenase: ABSY17_05390.
beta-D-Glucose <=> beta-D-Glucose 6-phosphate. ATP + beta-D-Glucose <=> ADP + beta-D-Glucose 6-phosphate (R01600, EC 2.7.1.2). Catalysed by glucokinase: ABSY17_23525.
alpha-D-Glucose <=> alpha-D-Glucose 6-phosphate. ATP + alpha-D-Glucose <=> ADP + alpha-D-Glucose 6-phosphate (R01786, EC 2.7.1.2). Catalysed by glucokinase: ABSY17_23525.
D-Glucose 1-phosphate <=> alpha-D-Glucose 6-phosphate (R00959, EC 5.4.2.2). Catalysed by phosphoglucomutase: ABSY17_18430; phosphomannomutase / phosphoglucomutase: ABSY17_18390.
Butanal <=> Butanoyl-CoA. Butanal + CoA + NAD+ <=> Butanoyl-CoA + NADH + H+ (R01172, EC 1.2.1.10). Catalysed by acetaldehyde dehydrogenase: ABSY17_20620.
myo-Inositol <=> 2,4,6/3,5-Pentahydroxycyclohexanone. myo-Inositol + NAD+ <=> 2,4,6/3,5-Pentahydroxycyclohexanone + NADH + H+ (R01183, EC 1.1.1.18). Catalysed by myo-inositol 2-dehydrogenase / D-chiro-inositol 1-dehydrogenase: iolG (ABSY17_08345).
2,4,6/3,5-Pentahydroxycyclohexanone <=> 3D-3,5/4-Trihydroxycyclohexane-1,2-dione. 2,4,6/3,5-Pentahydroxycyclohexanone <=> 3D-3,5/4-Trihydroxycyclohexane-1,2-dione + H2O (R02782, EC 4.2.1.44). Catalysed by inosose dehydratase: iolE (ABSY17_08360).
3D-3,5/4-Trihydroxycyclohexane-1,2-dione <=> 5-Deoxy-D-glucuronate. 3D-3,5/4-Trihydroxycyclohexane-1,2-dione + H2O <=> 5-Deoxy-D-glucuronate (R08603, EC 3.7.1.22). Catalysed by 3D-(3,5/4)-trihydroxycyclohexane-1,2-dione acylhydrolase (decyclizing): iolD (ABSY17_08355).
5-Deoxy-D-glucuronate <=> 2-Deoxy-5-keto-D-gluconic acid (R08503, EC 5.3.1.30). Catalysed by 5-deoxy-glucuronate isomerase: iolB (ABSY17_08370).
2-Deoxy-5-keto-D-gluconic acid <=> 2-Deoxy-5-keto-D-gluconic acid 6-phosphate. 2-Deoxy-5-keto-D-gluconic acid + ATP <=> 2-Deoxy-5-keto-D-gluconic acid 6-phosphate + ADP (R05661, EC 2.7.1.92). Catalysed by 5-dehydro-2-deoxygluconokinase: iolC (ABSY17_08350).
Benzoyl phosphate <=> Benzoate. Benzoyl phosphate + H2O <=> Benzoate + Orthophosphate (R01421, EC 3.6.1.7). Catalysed by acylphosphatase: ABSY17_21540.
Pyridoxal <=> 4-Pyridoxolactone. Pyridoxal + NAD+ <=> 4-Pyridoxolactone + NADH + H+ (R01707, EC 1.1.1.107). Catalysed by pyridoxal 4-dehydrogenase: ABSY17_02550.
4-Pyridoxolactone <=> 4-Pyridoxate. 4-Pyridoxolactone + H2O <=> 4-Pyridoxate (R02992, EC 3.1.1.27). Catalysed by 4-pyridoxolactonase: ABSY17_02560.
4-Pyridoxate <=> 2-Methyl-3-hydroxy-5-formylpyridine-4-carboxylate. 4-Pyridoxate + Acceptor <=> 2-Methyl-3-hydroxy-5-formylpyridine-4-carboxylate + Reduced acceptor (R02993, EC 1.1.99.42). Catalysed by 4-pyridoxate dehydrogenase: ABSY17_02630.
Pyridoxamine <=> Pyridoxal. Pyridoxamine + H2O + Oxygen <=> Pyridoxal + Ammonia + Hydrogen peroxide (R01710, EC 1.4.3.5). Catalysed by pyridoxamine 5'-phosphate oxidase: pdxH (ABSY17_18850).
Pyridoxine <=> Pyridoxal. Pyridoxine + Oxygen <=> Pyridoxal + Hydrogen peroxide (R01711, EC 1.1.3.12, 1.4.3.5). Catalysed by pyridoxamine 5'-phosphate oxidase: pdxH; pyridoxine 4-oxidase: ABSY17_02640.
Pyridoxamine <=> Pyridoxal. Pyridoxamine + Pyruvate <=> Pyridoxal + L-Alanine (R01712, EC 2.6.1.30). Catalysed by pyridoxamine---pyruvate transaminase: ppaT (ABSY17_02555).
L-Homoserine <=> O-Phospho-L-homoserine. ATP + L-Homoserine <=> ADP + O-Phospho-L-homoserine (R01771, EC 2.7.1.39). Catalysed by homoserine kinase type II: ABSY17_18700.
O-Phospho-L-homoserine <=> L-Threonine. O-Phospho-L-homoserine + H2O <=> L-Threonine + Orthophosphate (R01466, EC 4.2.3.1). Catalysed by threonine synthase: thrC (ABSY17_18660).
L-Threonine <=> Glycine. L-Threonine <=> Glycine + Acetaldehyde (R00751, EC 4.1.2.48). Catalysed by threonine aldolase: ABSY17_07745.
L-Homoserine <=> L-Aspartate 4-semialdehyde. L-Homoserine + NAD+ <=> L-Aspartate 4-semialdehyde + NADH + H+ (R01773, EC 1.1.1.3). Catalysed by homoserine dehydrogenase: ABSY17_14635.
L-Homoserine <=> L-Aspartate 4-semialdehyde. L-Homoserine + NADP+ <=> L-Aspartate 4-semialdehyde + NADPH + H+ (R01775, EC 1.1.1.3). Catalysed by homoserine dehydrogenase: ABSY17_14635.
L-Homoserine <=> O-Succinyl-L-homoserine. Succinyl-CoA + L-Homoserine <=> CoA + O-Succinyl-L-homoserine (R01777, EC 2.3.1.46). Catalysed by homoserine O-succinyltransferase/O-acetyltransferase: metA (ABSY17_06585).
3-[(3aS,4S,7aS)-7a-Methyl-1,5-dioxo-octahydro-1H-inden-4-yl]propanoate <=> 3-[(3aS,4S,7aS)-7a-Methyl-1,5-dioxo-octahydro-1H-inden-4-yl]propanoyl-CoA. ATP + 3-[(3aS,4S,7aS)-7a-Methyl-1,5-dioxo-octahydro-1H-inden-4-yl]propanoate + CoA <=> AMP + Diphosphate + 3-[(3aS,4S,7aS)-7a-Methyl-1,5-dioxo-octahydro-1H-inden-4-yl]propanoyl-CoA (R10769, EC 6.2.1.41). Catalysed by HIP---CoA ligase: ABSY17_13360.
3-[(3aS,4S,7aS)-7a-Methyl-1,5-dioxo-octahydro-1H-inden-4-yl]propanoyl-CoA <=> 3-[(3aS,4S,5R,7aS)-5-Hydroxy-7a-methyl-1-oxooctahydro-1H-inden-4-yl]propanoyl-CoA (R13475, EC 1.1.-.-). Catalysed by hydroxylacyl dehydrogenase: ABSY17_13540.
2,4-Diketo-3-deoxy-L-fuconate <=> (S)-Lactate. 2,4-Diketo-3-deoxy-L-fuconate + H2O <=> (S)-Lactate + Pyruvate (R10691, EC 3.7.1.26). Catalysed by 2,4-didehydro-3-deoxy-L-rhamnonate hydrolase: ABSY17_02975, ABSY17_24575.
N-Succinyl-LL-2,6-diaminoheptanedioate <=> LL-2,6-Diaminoheptanedioate. N-Succinyl-LL-2,6-diaminoheptanedioate + H2O <=> Succinate + LL-2,6-Diaminoheptanedioate (R02734, EC 3.5.1.18). Catalysed by succinyl-diaminopimelate desuccinylase: ABSY17_11610, dapE (ABSY17_20830).
LL-2,6-Diaminoheptanedioate <=> meso-2,6-Diaminoheptanedioate (R02735, EC 5.1.1.7). Catalysed by diaminopimelate epimerase: dapF (ABSY17_13915), dapF (ABSY17_24810).
meso-2,6-Diaminoheptanedioate <=> L-Lysine. meso-2,6-Diaminoheptanedioate <=> L-Lysine + CO2 (R00451, EC 4.1.1.20). Catalysed by diaminopimelate decarboxylase: lysA (ABSY17_06670), lysA (ABSY17_13910).
L-Fuculose 1-phosphate <=> (S)-Lactaldehyde + Glycerone phosphate. L-Fuculose 1-phosphate <=> Glycerone phosphate + (S)-Lactaldehyde (R02262, EC 4.1.2.17). Catalysed by L-fuculose-phosphate aldolase: ABSY17_03385.
2-Carboxy-2,5-dihydro-5-oxofuran-2-acetate <=> 3-Carboxy-cis,cis-muconate (R03307, EC 5.5.1.2). Catalysed by 3-carboxy-cis,cis-muconate cycloisomerase: ABSY17_23065.
2-Carboxy-2,5-dihydro-5-oxofuran-2-acetate <=> 2-Oxo-2,3-dihydrofuran-5-acetate. 2-Carboxy-2,5-dihydro-5-oxofuran-2-acetate <=> 2-Oxo-2,3-dihydrofuran-5-acetate + CO2 (R03470, EC 4.1.1.44). Catalysed by 4-carboxymuconolactone decarboxylase: pcaC (ABSY17_23080).
3-Hydroxy-3-(4-methylpent-3-en-1-yl)glutaryl-CoA <=> 7-Methyl-3-oxo-6-octenoyl-CoA. 3-Hydroxy-3-(4-methylpent-3-en-1-yl)glutaryl-CoA <=> 7-Methyl-3-oxo-6-octenoyl-CoA + Acetate (R08090, EC 4.1.3.4). Catalysed by hydroxymethylglutaryl-CoA lyase: ABSY17_01985.
7-Methyl-3-oxo-6-octenoyl-CoA <=> 5-Methylhex-4-enoyl-CoA + Acetyl-CoA. 7-Methyl-3-oxo-6-octenoyl-CoA + CoA <=> 5-Methylhex-4-enoyl-CoA + Acetyl-CoA (R08091, EC 2.3.1.16). Catalysed by acetyl-CoA acyltransferase: ABSY17_13345, ABSY17_13465, ABSY17_23590.
(2E)-5-Methylhexa-2,4-dienoyl-CoA <=> 3-Hydroxy-5-methylhex-4-enoyl-CoA. (2E)-5-Methylhexa-2,4-dienoyl-CoA + H2O <=> 3-Hydroxy-5-methylhex-4-enoyl-CoA (R08093, EC 4.2.1.17). Catalysed by enoyl-CoA hydratase: ABSY17_21100; 3-hydroxyacyl-CoA dehydrogenase / enoyl-CoA hydratase / 3-hydroxybutyryl-CoA epimerase: ABSY17_20155.
3-Hydroxy-5-methylhex-4-enoyl-CoA <=> 5-Methyl-3-oxo-4-hexenoyl-CoA. 3-Hydroxy-5-methylhex-4-enoyl-CoA + NAD+ <=> 5-Methyl-3-oxo-4-hexenoyl-CoA + NADH + H+ (R08094, EC 1.1.1.35). Catalysed by 3-hydroxyacyl-CoA dehydrogenase / enoyl-CoA hydratase / 3-hydroxybutyryl-CoA epimerase: ABSY17_20155.
5-Methyl-3-oxo-4-hexenoyl-CoA <=> 3-Methylcrotonyl-CoA. 5-Methyl-3-oxo-4-hexenoyl-CoA + CoA <=> 3-Methylcrotonyl-CoA + Acetyl-CoA (R08095, EC 2.3.1.16). Catalysed by acetyl-CoA acyltransferase: ABSY17_13345, ABSY17_13465, ABSY17_23590.
O-Phospho-L-serine <=> 3-Phosphonooxypyruvate. O-Phospho-L-serine + 2-Oxoglutarate <=> 3-Phosphonooxypyruvate + L-Glutamate (R04173, EC 2.6.1.52). Catalysed by phosphoserine aminotransferase: ABSY17_04960.
2,3,4,5-Tetrahydrodipicolinate <=> (2S,4S)-4-Hydroxy-2,3,4,5-tetrahydrodipicolinate. 2,3,4,5-Tetrahydrodipicolinate + NAD+ + H2O <=> (2S,4S)-4-Hydroxy-2,3,4,5-tetrahydrodipicolinate + NADH + H+ (R04198, EC 1.17.1.8). Catalysed by 4-hydroxy-tetrahydrodipicolinate reductase: dapB (ABSY17_14365), dapB (ABSY17_23535).
2,3,4,5-Tetrahydrodipicolinate <=> (2S,4S)-4-Hydroxy-2,3,4,5-tetrahydrodipicolinate. 2,3,4,5-Tetrahydrodipicolinate + NADP+ + H2O <=> (2S,4S)-4-Hydroxy-2,3,4,5-tetrahydrodipicolinate + NADPH + H+ (R04199, EC 1.17.1.8). Catalysed by 4-hydroxy-tetrahydrodipicolinate reductase: dapB.
2,3,4,5-Tetrahydrodipicolinate <=> N-Succinyl-2-L-amino-6-oxoheptanedioate. Succinyl-CoA + 2,3,4,5-Tetrahydrodipicolinate + H2O <=> CoA + N-Succinyl-2-L-amino-6-oxoheptanedioate (R04365, EC 2.3.1.117). Catalysed by 2,3,4,5-tetrahydropyridine-2,6-dicarboxylate N-succinyltransferase: dapD (ABSY17_20815).
N-Succinyl-LL-2,6-diaminoheptanedioate <=> N-Succinyl-2-L-amino-6-oxoheptanedioate. N-Succinyl-LL-2,6-diaminoheptanedioate + 2-Oxoglutarate <=> N-Succinyl-2-L-amino-6-oxoheptanedioate + L-Glutamate (R04475, EC 2.6.1.17). Catalysed by acetylornithine/N-succinyldiaminopimelate aminotransferase: ABSY17_20090.
(1E,3E)-4-Hydroxybuta-1,3-diene-1,2,4-tricarboxylate <=> (1E)-4-Oxobut-1-ene-1,2,4-tricarboxylate. (1E)-4-Oxobut-1-ene-1,2,4-tricarboxylate <=> (1E,3E)-4-Hydroxybuta-1,3-diene-1,2,4-tricarboxylate (R07839, EC 5.3.2.8). Catalysed by 4-oxalomesaconate tautomerase: ABSY17_19655.
3-Hydroxy-2-methylpyridine-4,5-dicarboxylate <=> 2-Methyl-3-hydroxy-5-formylpyridine-4-carboxylate. 3-Hydroxy-2-methylpyridine-4,5-dicarboxylate + NADH + H+ <=> 2-Methyl-3-hydroxy-5-formylpyridine-4-carboxylate + H2O + NAD+ (R04524, EC 1.2.1.100). Catalysed by 5-formyl-3-hydroxy-2-methylpyridine 4-carboxylic acid 5-dehydrogenase: fhmpcd1 (ABSY17_02605).
3-Sulfocatechol <=> 2-Hydroxymuconate. 3-Sulfocatechol + Oxygen + H2O <=> 2-Hydroxymuconate + Sulfite (R07795, EC 1.13.11.2). Catalysed by catechol 2,3-dioxygenase: ABSY17_15800.
Chloroacetaldehyde <=> Chloroacetic acid. Chloroacetaldehyde + NAD+ + H2O <=> Chloroacetic acid + NADH + H+ (R05286, EC 1.2.1.3). Catalysed by aldehyde dehydrogenase (NAD+): ABSY17_02055, ABSY17_03095, ABSY17_07050, ABSY17_07155, ABSY17_20525, ABSY17_22690.
Chloroacetic acid <=> Glycolate. Chloroacetic acid + H2O <=> Glycolate + Hydrochloric acid (R05287, EC 3.8.1.2). Catalysed by 2-haloacid dehalogenase: ABSY17_18320.
trans-3-Chloro-2-propene-1-ol <=> trans-3-Chloroallyl aldehyde. trans-3-Chloro-2-propene-1-ol + NAD+ <=> trans-3-Chloroallyl aldehyde + NADH + H+ (R05233, EC 1.1.1.1). Catalysed by S-(hydroxymethyl)glutathione dehydrogenase / alcohol dehydrogenase: ABSY17_14500, ABSY17_16755; alcohol dehydrogenase, propanol-preferring: adhP, ABSY17_07065, ABSY17_09675.
trans-3-Chloroallyl aldehyde <=> trans-3-Chloroacrylic acid. trans-3-Chloroallyl aldehyde + H2O <=> trans-3-Chloroacrylic acid + 2 H+ (R05237, EC 1.2.1.3). Catalysed by aldehyde dehydrogenase (NAD+): ABSY17_02055, ABSY17_03095, ABSY17_07050, ABSY17_07155, ABSY17_20525, ABSY17_22690.
cis-3-Chloro-2-propene-1-ol <=> cis-3-Chloroallyl aldehyde. cis-3-Chloro-2-propene-1-ol + NAD+ <=> cis-3-Chloroallyl aldehyde + NADH + H+ (R05234, EC 1.1.1.1). Catalysed by S-(hydroxymethyl)glutathione dehydrogenase / alcohol dehydrogenase: ABSY17_14500, ABSY17_16755; alcohol dehydrogenase, propanol-preferring: adhP, ABSY17_07065, ABSY17_09675.
cis-3-Chloroallyl aldehyde <=> cis-3-Chloroacrylic acid. cis-3-Chloroallyl aldehyde + H2O <=> cis-3-Chloroacrylic acid + 2 H+ (R05238, EC 1.2.1.3). Catalysed by aldehyde dehydrogenase (NAD+): ABSY17_02055, ABSY17_03095, ABSY17_07050, ABSY17_07155, ABSY17_20525, ABSY17_22690.
2-Aminophenol <=> 2-Aminomuconate semialdehyde. 2-Aminophenol + Oxygen <=> 2-Aminomuconate semialdehyde (R05405, EC 1.13.11.74). Catalysed by 2-aminophenol/2-amino-5-chlorophenol 1,6-dioxygenase subunit alpha: ABSY17_20665; 2-aminophenol/2-amino-5-chlorophenol 1,6-dioxygenase subunit beta: ABSY17_20670.
3-Vinylcatechol <=> 2-Hydroxy-6-oxoocta-2,4,7-trienoate. 3-Vinylcatechol + Oxygen <=> 2-Hydroxy-6-oxoocta-2,4,7-trienoate (R05404, EC 1.13.11.2). Catalysed by catechol 2,3-dioxygenase: ABSY17_15800.
Benzoylacetyl-CoA <=> Benzoyl-CoA. Benzoylacetyl-CoA + CoA <=> Benzoyl-CoA + Acetyl-CoA (R05506, EC 2.3.1.16). Catalysed by acetyl-CoA acyltransferase: ABSY17_13345, ABSY17_13465, ABSY17_23590.
Phenylpropanoate <=> cis-3-(Carboxy-ethyl)-3,5-cyclo-hexadiene-1,2-diol. Phenylpropanoate + Oxygen + NADH + H+ <=> cis-3-(Carboxy-ethyl)-3,5-cyclo-hexadiene-1,2-diol + NAD+ (R06782, EC 1.14.12.19). Catalysed by 3-phenylpropionate/trans-cinnamate dioxygenase ferredoxin reductase component: ABSY17_04410, ABSY17_08320, ABSY17_19680, ABSY17_22825; 3-phenylpropionate/trans-cinnamate dioxygenase ferredoxin component: ABSY17_07095.
4-Chlorocatechol <=> 5-Chloro-2-hydroxymuconic semialdehyde. 4-Chlorocatechol + Oxygen <=> 5-Chloro-2-hydroxymuconic semialdehyde (R05406, EC 1.13.11.2). Catalysed by catechol 2,3-dioxygenase: ABSY17_15800.
Lactoyl-CoA <=> (S)-Lactate. Lactoyl-CoA + Acetate <=> (S)-Lactate + Acetyl-CoA (R05508, EC 2.8.3.1). Catalysed by propionate CoA-transferase: ABSY17_07650.
1-Hydroxymethylnaphthalene <=> 1-Naphthaldehyde. 1-Hydroxymethylnaphthalene + NAD+ <=> 1-Naphthaldehyde + NADH + H+ (R06917, EC 1.1.1.1). Catalysed by S-(hydroxymethyl)glutathione dehydrogenase / alcohol dehydrogenase: ABSY17_14500, ABSY17_16755; alcohol dehydrogenase, propanol-preferring: adhP, ABSY17_07065, ABSY17_09675.
(2-Naphthyl)methanol <=> 2-Naphthaldehyde. (2-Naphthyl)methanol + NAD+ <=> 2-Naphthaldehyde + NADH + H+ (R06927, EC 1.1.1.1). Catalysed by S-(hydroxymethyl)glutathione dehydrogenase / alcohol dehydrogenase: ABSY17_14500, ABSY17_16755; alcohol dehydrogenase, propanol-preferring: adhP, ABSY17_07065, ABSY17_09675.
Phenylacetonitrile <=> 2-Phenylacetamide. Phenylacetonitrile + H2O <=> 2-Phenylacetamide (R07854, EC 4.2.1.84). Catalysed by nitrile hydratase subunit alpha: nthA; nitrile hydratase subunit beta: nthB.
2-Phenylacetamide <=> Phenylacetic acid. 2-Phenylacetamide + H2O <=> Phenylacetic acid + Ammonia (R02540, EC 3.5.1.4). Catalysed by amidase: ABSY17_07950, ABSY17_22280.
Bromoxynil <=> 3,5-Dibromo-4-hydroxybenzamide. Bromoxynil + H2O <=> 3,5-Dibromo-4-hydroxybenzamide (R07780, EC 4.2.1.84). Catalysed by nitrile hydratase subunit alpha: nthA; nitrile hydratase subunit beta: nthB.
Benzonitrile <=> Benzamide. Benzonitrile + H2O <=> Benzamide (R05596, EC 4.2.1.84). Catalysed by nitrile hydratase subunit alpha: nthA; nitrile hydratase subunit beta: nthB.
Benzamide <=> Benzoate. Benzamide + H2O <=> Benzoate + Ammonia (R05590, EC 3.5.1.4). Catalysed by amidase: ABSY17_07950, ABSY17_22280.
L-Fucono-1,5-lactone <=> L-Fuconate. L-Fucono-1,5-lactone + H2O <=> L-Fuconate (R10689, EC 3.1.1.120). Catalysed by L-fucono-1,5-lactonase: ABSY17_24595.
L-Fuconate <=> 2-Dehydro-3-deoxy-L-fuconate. L-Fuconate <=> 2-Dehydro-3-deoxy-L-fuconate + H2O (R03688, EC 4.2.1.68). Catalysed by L-fuconate dehydratase: ABSY17_24570.
2-Dehydro-3-deoxy-L-fuconate <=> 2,4-Diketo-3-deoxy-L-fuconate. 2-Dehydro-3-deoxy-L-fuconate + NAD+ <=> 2,4-Diketo-3-deoxy-L-fuconate + NADH + H+ (R10690, EC 1.1.1.434). Catalysed by 2-dehydro-3-deoxy-L-fuconate 4-dehydrogenase: ABSY17_24600.
1D-chiro-Inositol <=> 1-Keto-D-chiro-inositol. 1D-chiro-Inositol + NAD+ <=> 1-Keto-D-chiro-inositol + NADH + H+ (R09951, EC 1.1.1.369). Catalysed by myo-inositol 2-dehydrogenase / D-chiro-inositol 1-dehydrogenase: iolG.
1-Keto-D-chiro-inositol <=> 2,4,6/3,5-Pentahydroxycyclohexanone (R09952, EC 5.3.99.11). Catalysed by 2-keto-myo-inositol isomerase: ABSY17_08325.
beta-L-Fucopyranose <=> L-Fucono-1,5-lactone. beta-L-Fucopyranose + NADP+ <=> L-Fucono-1,5-lactone + NADPH + H+ (R13105, EC 1.1.1.435). Catalysed by L-fucose dehydrogenase: ABSY17_24565.
3,24-Dioxocholest-4-en-26-oyl-CoA <=> 3-Oxochol-4-en-24-oyl-CoA. 3,24-Dioxocholest-4-en-26-oyl-CoA + CoA <=> 3-Oxochol-4-en-24-oyl-CoA + Propanoyl-CoA (R13467, EC 2.3.1.16). Catalysed by acetyl-CoA acyltransferase: ABSY17_13345, ABSY17_13465, ABSY17_23590.
3,22-Dioxochol-4-en-24-oyl-CoA <=> 3-Oxopregnene-20-carboxyl-CoA. 3,22-Dioxochol-4-en-24-oyl-CoA + CoA <=> 3-Oxopregnene-20-carboxyl-CoA + Acetyl-CoA (R13471, EC 2.3.1.16). Catalysed by acetyl-CoA acyltransferase: ABSY17_13345, ABSY17_13465, ABSY17_23590.
3-[(3aS,4S,5R,7aS)-5-Hydroxy-7a-methyl-1-oxooctahydro-1H-inden-4-yl]-3-oxopropanoyl-CoA <=> (3aS,4S,5R,7aS)-5-Hydroxy-7a-methyl-1-oxooctahydro-1H-indene-4-carboxyl-CoA + Acetyl-CoA. 3-[(3aS,4S,5R,7aS)-5-Hydroxy-7a-methyl-1-oxooctahydro-1H-inden-4-yl]-3-oxopropanoyl-CoA + CoA <=> (3aS,4S,5R,7aS)-5-Hydroxy-7a-methyl-1-oxooctahydro-1H-indene-4-carboxyl-CoA + Acetyl-CoA (R13479, EC 2.3.1.16). Catalysed by acetyl-CoA acyltransferase: ABSY17_13345, ABSY17_13465, ABSY17_23590.
(3aS,4S,5R,7aS)-5-Hydroxy-7a-methyl-1-oxooctahydro-1H-indene-4-carboxyl-CoA <=> (7aS)-7a-Methyl-1,5-dioxo-2,3,5,6,7,7a-hexahydro-1H-indene-4-carboxyl-CoA (R13480). Catalysed by hydroxylacyl dehydrogenase: ABSY17_13540; acyl-CoA dehydrogenase: ABSY17_13530.
(3R)-2-(2-carboxyethyl)-3-methyl-6-oxocyclohex-1-ene-1-carboxyl-CoA <=> 9-Carboxy-6-methyl-3,7-dioxononanoyl-CoA. (3R)-2-(2-carboxyethyl)-3-methyl-6-oxocyclohex-1-ene-1-carboxyl-CoA + H2O <=> 9-Carboxy-6-methyl-3,7-dioxononanoyl-CoA (R13482, EC 4.1.-.-). Catalysed by COCHEA-CoA hydrolase alpha subunit: ABSY17_13440; COCHEA-CoA hydrolase beta subunit: ABSY17_13445.
9-Carboxy-6-methyl-3,7-dioxononanoyl-CoA <=> 7-Carboxy-4-methyl-5-oxoheptanoyl-CoA. 9-Carboxy-6-methyl-3,7-dioxononanoyl-CoA + CoA <=> 7-Carboxy-4-methyl-5-oxoheptanoyl-CoA + Acetyl-CoA (R13483, EC 2.3.1.16). Catalysed by acetyl-CoA acyltransferase: ABSY17_13345, ABSY17_13465, ABSY17_23590.
4-Nitrobenzoate <=> 4-Hydroxylaminobenzoate. 4-Nitrobenzoate + 2 NADPH + 2 H+ <=> 4-Hydroxylaminobenzoate + 2 NADP+ + H2O (R13557, EC 1.7.1.-). Catalysed by 4-nitrobenzoate reductase: ABSY17_11335.

## Other genes on the map
ABSY17_01975: CoA transferase [K01796; EC 5.1.99.4]
kduI (ABSY17_04490): (GenBank) 5-dehydro-4-deoxy-D-glucuronate isomerase [K01815; EC 5.3.1.17]
ABSY17_24610: RbsD/FucU domain-containing protein [K02431; EC 5.1.3.29]
ABSY17_04450: 2Fe-2S iron-sulfur cluster-binding protein [K04755]
ABSY17_12260: 2Fe-2S iron-sulfur cluster-binding protein [K04755]
ABSY17_23250: 2Fe-2S iron-sulfur cluster-binding protein [K04755]
ABSY17_13510: acyl-CoA dehydrogenase family protein [K28221; EC 1.3.99.-]
ABSY17_13515: acyl-CoA dehydrogenase family protein [K28222; EC 1.3.99.-]
ABSY17_13355: SDR family oxidoreductase [K28225; EC 1.1.-.-]
ABSY17_13535: enoyl-CoA hydratase family protein [K28227; EC 4.1.-.-]
ABSY17_13335: acyl-CoA dehydrogenase family protein [K28230; EC 1.3.99.-]
ABSY17_13340: acyl-CoA dehydrogenase family protein [K28231; EC 1.3.99.-]
ABSY17_13330: enoyl-CoA hydratase [K28232; EC 4.2.1.-]

## Modules complete in this genome
Pentose phosphate pathway (Pentose phosphate cycle) (M00004)
Pentose phosphate pathway, oxidative phase, glucose-6P => ribulose-5P (M00006)
Pentose phosphate pathway, non-oxidative phase, fructose-6P => ribose-5P (M00007)
Entner-Doudoroff pathway, glucose-6P => glyceraldehyde-3P + pyruvate (M00008)
Phosphate acetyltransferase-acetate kinase pathway, acetyl-CoA => acetate (M00579)
CAM (Crassulacean acid metabolism), light (M00169)
